Reactions with no subsystem in Paenibacillus antibioticophila GD11
Subsystem of EMBL GEMs Paenibacillus antibioticophila GD11, a genome-scale metabolic model of Paenibacillus antibioticophila GD11. It holds 19 reactions and 14 genes.

- Nicotinamide adenine dinucleotide + 1-Propanol ⇌ H+ + Nicotinamide adenine dinucleotide - reduced + Propanal in the cytosol. Alcohol dehydrogenase (propanol) (EC 1.1.1.202), encoded by WP_044478014.1 or WP_044481534.1.
- 4-Carboxymuconolactone → CO2 + H+ + 5-Oxo-4,5-dihydrofuran-2-acetate in the cytosol. 4 carboxymuconolactone decarboxylase (EC 4.1.1.44), encoded by WP_044480916.1.
- L-Glutamate + Mercaptopyruvate → 2-Oxoglutarate + L-Cysteine in the cytosol. Cysteine transaminase irreversible (EC 2.6.1.3), no gene assigned.
- L-Cysteine + H+ + Nicotinamide adenine dinucleotide phosphate - reduced → L-Alanine + Hydrogen sulfide + Nicotinamide adenine dinucleotide phosphate in the cytosol. Cysteine lyase (nadph), encoded by WP_044481572.1.
- 0.000215957 10-Formyltetrahydrofolate + 0.497466 L-Alanine + 0.000215957 S-Adenosyl-L-methionine + 0.286451 L-Arginine + 0.233442 L-Asparagine + 0.233442 L-Aspartate + 52.4155 ATP + 0.00504062 Calcium + 0.00504062 Chloride + 0.000557809 Coenzyme A + 9.68419e-05 Co2+ + 0.129292 CTP + 0.000686609 Cu2+ + 0.0886878 L-Cysteine + 0.0253397 DATP + 0.0261638 DCTP + 0.0261638 DGTP + 0.0253397 DTTP + 0.000215957 Flavin adenine dinucleotide oxidized + 0.00650293 Fe2+ + 0.00756142 Fe3+ + 0.254849 L-Glutamine + 0.254849 L-Glutamate + 0.59329 Glycine + 0.208303 GTP + 47.0666 H2O + 0.0917461 L-Histidine + 0.281354 L-Isoleucine + 0.189029 Potassium + 0.436303 L-Leucine + 0.332324 L-Lysine + 0.148832 L-Methionine + 0.00840103 Magnesium + 0.000215957 5,10-Methylenetetrahydrofolate + 0.000669178 Mn2+ + 9.68419e-05 Menaquinol 8 + 0.00177318 Nicotinamide adenine dinucleotide + 0.000432883 Nicotinamide adenine dinucleotide phosphate + 0.179414 L-Phenylalanine + 0.214074 L-Proline + 0.000215957 Pyridoxal 5'-phosphate + 0.000215957 Riboflavin + 0.208977 L-Serine + 0.004201 Sulfate + 0.000215957 5,6,7,8-Tetrahydrofolate + 0.000215957 Thiamine diphosphate + 0.245675 L-Threonine + 0.0550478 L-Tryptophan + 0.133541 L-Tyrosine + 0.0968419 Undecaprenyl-diphospho-N-acetylmuramoyl-(N-acetylglucosamine)-L-ala-D-glu-meso-2,6-diaminopimeloyl-D-ala-D-ala + 0.139553 UTP + 0.409798 L-Valine + 0.000330231 Zinc → 52.2462 ADP + 52.2462 H+ + 52.242 Phosphate + 0.749462 Diphosphate in the cytosol. Biomass reaction, no gene assigned.
- 2 Reduced glutathione + S-Sulfo-L-cysteine ⇌ L-Cysteine + Oxidized glutathione + H+ + Sulfite in the cytosol. SCYSSL, no gene assigned.
- L-Cysteine + O-Succinyl-L-homoserine → H+ + Succinate + L Cystathionine in the cytosol. O succinylhomoserine lyase  L cysteine, encoded by WP_044477625.1.
- H2O + L Cystathionine → 2-Oxobutanoate + L-Cysteine + Ammonium in the cytosol. Cystathionine g lyase, encoded by WP_044477626.1.
- H2O + L Cystathionine → L-Homocysteine + Ammonium + Pyruvate in the cytosol. Cystathionine b lyase, encoded by WP_044477626.1.
- Coenzyme A + Pyruvate + Ferredoxin (oxidized form 4:2) ⇌ Acetyl-CoA + CO2 + H+ + Ferredoxin (reduced form 4:2) in the cytosol. Pyruvate synthase, no gene assigned.
- Oxidized glutathione + 2 H2O ⇌ 2 Reduced glutathione + Hydrogen peroxide in the extracellular space. Glutathione peroxidase, encoded by WP_044481520.1.
- Acetoacetyl-CoA + H+ + Nicotinamide adenine dinucleotide - reduced ⇌ Nicotinamide adenine dinucleotide + S 3 Hydroxybutyryl CoA in the cytosol. 3 hydroxyacyl CoA dehydrogenase  acetoacetyl CoA, encoded by WP_044478880.1.
- S 3 Hydroxybutyryl CoA ⇌ Crotonoyl-CoA + H2O in the cytosol. 3 hydroxyacyl CoA dehydratase  3 hydroxybutanoyl CoA, no gene assigned.
- 5-Formamido-1-(5-phospho-D-ribosyl)imidazole-4-carboxamide → H2O + IMP in the cytosol. IMP cyclohydrolase (EC 3.5.4.10), encoded by WP_044477186.1.
- (S)-2-Acetolactate + H+ + Nicotinamide adenine dinucleotide phosphate - reduced → (R)-2,3-Dihydroxy-3-methylbutanoate + Nicotinamide adenine dinucleotide phosphate in the cytosol. Acetohydroxy acid isomeroreductase (EC 1.1.1.86), encoded by WP_044477592.1.
- 3-Oxododecanoyl-CoA + Coenzyme A → Acetyl-CoA + Decanoyl-CoA (n-C10:0CoA) in the cytosol. 3-ketoacyl-CoA thiolase (EC 2.3.1.9), no gene assigned.
- Nicotinate D-ribonucleotide + Diphosphate ⇌ H+ + Nicotinate + 5-Phospho-alpha-D-ribose 1-diphosphate in the cytosol. Nicotinate phosphoribosyltransferase, encoded by WP_044478446.1.
- 3-Phospho-D-glyceroyl phosphate + ADP ⇌ 3-Phospho-D-glycerate + ATP in the cytosol. Phosphoglycerate kinase, encoded by WP_044480662.1.
- 3-Phospho-D-glycerate ⇌ D-Glycerate 2-phosphate in the cytosol. Phosphoglycerate mutase (EC 5.4.2.12), encoded by WP_044478990.1 or WP_044480659.1.